Citrate cycle (TCA cycle) - Xanthomonas sp. CFBP 8443
KEGG pathway xaf00020
Organism: Xanthomonas sp. CFBP 8443 (Prokaryotes > Bacteria > other Gammaproteobacteria > Xanthomonas)
The steps and any description are KEGG's general ones. This genome's genes are matched to them by orthology.
Only part of this genome's gene assignments is listed here.
Class: Metabolism > Carbohydrate metabolism

The citrate cycle (TCA cycle, Krebs cycle) is an important aerobic pathway for the final steps of the oxidation of carbohydrates and fatty acids. The cycle starts with acetyl-CoA, the activated form of acetate, derived from glycolysis and pyruvate oxidation for carbohydrates and from beta oxidation of fatty acids. The two-carbon acetyl group in acetyl-CoA is transferred to the four-carbon compound of oxaloacetate to form the six-carbon compound of citrate. In a series of reactions two carbons in citrate are oxidized to CO2 and the reaction pathway supplies NADH for use in the oxidative phosphorylation and other metabolic processes. The pathway also supplies important precursor metabolites including 2-oxoglutarate. At the end of the cycle the remaining four-carbon part is transformed back to oxaloacetate. According to the genome sequence data, many organisms seem to lack genes for the full cycle, but contain genes for specific segments.

## Citrate cycle, second carbon oxidation, 2-oxoglutarate => oxaloacetate (module M00011, complete in this genome)
(1) 2-Oxoglutarate + Enzyme N6-(lipoyl)lysine => [Dihydrolipoyllysine-residue succinyltransferase] S-succinyldihydrolipoyllysine. Reaction R00621 then R03316 or R01700.
(2) [Dihydrolipoyllysine-residue succinyltransferase] S-succinyldihydrolipoyllysine <=> Succinyl-CoA + Enzyme N6-(dihydrolipoyl)lysine. Succinyl-CoA + Enzyme N6-(dihydrolipoyl)lysine <=> CoA + [Dihydrolipoyllysine-residue succinyltransferase] S-succinyldihydrolipoyllysine (R02570, EC 2.3.1.61). Catalysed by 2-oxoglutarate dehydrogenase E2 component (dihydrolipoamide succinyltransferase): sucB (NUG20_12320).
(3) Enzyme N6-(dihydrolipoyl)lysine <=> Enzyme N6-(lipoyl)lysine. Enzyme N6-(dihydrolipoyl)lysine + NAD+ <=> Enzyme N6-(lipoyl)lysine + NADH + H+ (R07618, EC 1.8.1.4). Catalysed by dihydrolipoyl dehydrogenase: lpdA (NUG20_03630), lpdA (NUG20_12325).
(4) Succinyl-CoA <=> Succinate. ATP + Succinate + CoA <=> ADP + Orthophosphate + Succinyl-CoA (R00405, EC 6.2.1.5). Catalysed by succinyl-CoA synthetase alpha subunit: sucD (NUG20_16150); succinyl-CoA synthetase beta subunit: sucC (NUG20_16155).
(5) Succinate <=> Fumarate. Quinone + Succinate <=> Hydroquinone + Fumarate (R02164, EC 1.3.5.1). Catalysed by succinate dehydrogenase flavoprotein subunit: sdhA (NUG20_09060); succinate dehydrogenase membrane anchor subunit: sdhD (NUG20_09055).
(6) Fumarate <=> (S)-Malate. Reaction R01082.
(7) (S)-Malate <=> Oxaloacetate. (S)-Malate + NAD+ <=> Oxaloacetate + NADH + H+ (R00342, EC 1.1.1.37). Catalysed by malate dehydrogenase: NUG20_05605.

## Pyruvate oxidation, pyruvate => acetyl-CoA (module M00307, complete in this genome)
(1) Pyruvate + Thiamin diphosphate => 2-(alpha-Hydroxyethyl)thiamine diphosphate. Pyruvate + Thiamin diphosphate <=> 2-(alpha-Hydroxyethyl)thiamine diphosphate + CO2 (R00014, EC 1.2.4.1). Catalysed by pyruvate dehydrogenase E1 component: aceE (NUG20_02970).
(2) 2-(alpha-Hydroxyethyl)thiamine diphosphate + Enzyme N6-(lipoyl)lysine <=> [Dihydrolipoyllysine-residue acetyltransferase] S-acetyldihydrolipoyllysine + Thiamin diphosphate (R03270, EC 1.2.4.1). Catalysed by pyruvate dehydrogenase E1 component: aceE.
(3) [Dihydrolipoyllysine-residue acetyltransferase] S-acetyldihydrolipoyllysine <=> Acetyl-CoA + Enzyme N6-(dihydrolipoyl)lysine. Acetyl-CoA + Enzyme N6-(dihydrolipoyl)lysine <=> CoA + [Dihydrolipoyllysine-residue acetyltransferase] S-acetyldihydrolipoyllysine (R02569, EC 2.3.1.12). Catalysed by pyruvate dehydrogenase E2 component (dihydrolipoyllysine-residue acetyltransferase): aceF (NUG20_03625).
* Alternative to steps 1-3: Pyruvate => Acetyl-CoA. Pyruvate + CoA + NAD+ <=> Acetyl-CoA + CO2 + NADH + H+ (R00209, EC 1.2.1.104). Catalysed by pyruvate dehydrogenase E1 component: aceE; dihydrolipoyl dehydrogenase: lpdA; pyruvate dehydrogenase E2 component (dihydrolipoyllysine-residue acetyltransferase): aceF.
(4) Enzyme N6-(dihydrolipoyl)lysine <=> Enzyme N6-(lipoyl)lysine. Reaction R07618 (lpdA), as in step 3 of module M00011.

## Citrate cycle, first carbon oxidation, oxaloacetate => 2-oxoglutarate (module M00010, complete in this genome)
(1) Oxaloacetate + Acetyl-CoA <=> Citrate. Citrate + CoA <=> Acetyl-CoA + H2O + Oxaloacetate (R00351, EC 2.3.3.5). Catalysed by 2-methylcitrate synthase: prpC (NUG20_06235).
(2) Citrate <=> Isocitrate. Citrate <=> cis-Aconitate + H2O (R01325, EC 4.2.1.3). Catalysed by aconitate hydratase 2 / 2-methylisocitrate dehydratase: acnB (NUG20_10240). Then: Isocitrate <=> cis-Aconitate + H2O (R01900, EC 4.2.1.3). Catalysed by aconitate hydratase 2 / 2-methylisocitrate dehydratase: acnB. Alternatively: Citrate <=> Isocitrate (R01324, EC 4.2.1.3). Catalysed by aconitate hydratase 2 / 2-methylisocitrate dehydratase: acnB.
(3) Isocitrate => 2-Oxoglutarate. Reaction R01899 then R00268 or R00267 or R00709.

## Modules complete in this genome
* Citrate cycle, first carbon oxidation, oxaloacetate => 2-oxoglutarate (M00010)
* Citrate cycle, second carbon oxidation, 2-oxoglutarate => oxaloacetate (M00011)
* Pyruvate oxidation, pyruvate => acetyl-CoA (M00307)
* Methylcitrate cycle (M00982)
